One subsystem of OGlycModel (HelgeMonsson/MasterThesis), a genome-scale metabolic model of Escherichia coli str. K-12 substr. MG1655: 15 reactions and 19 genes.
The model file names no subsystems; reactions are grouped by the subsystem or pathway that their identifiers have in BiGG, VMH, KEGG or MetaCyc, so a group may be only a fragment of its pathway.

1. Murein polymerizing transglycosylase
   2 Undecaprenyl-diphospho-N-acetylmuramoyl-(N-acetylglucosamine)-L-ala-D-glu-meso-2,6-diaminopimeloyl-D-ala-D-ala [cytosol] → 2 H+ [cytosol] + Two linked disacharide pentapeptide murein units (uncrosslinked, middle of chain) [periplasm] + 2 Undecaprenyl diphosphate [cytosol]
   Genes: (murJ [b1069] and ftsW [b0089] and mtgA [b3208]) or (mrcA [b3396] and murJ [b1069] and ftsW [b0089]) or (pbpC [b2519] and murJ [b1069] and ftsW [b0089]) or (mrcB [b0149] and murJ [b1069] and ftsW [b0089])

2. Murein crosslinking transpeptidase 1A:(A2pm->D-ala) (periplasm)
   Two linked disacharide pentapeptide murein units (uncrosslinked, middle of chain) → D-Alanine + Two disacharide linked murein units, pentapeptide crosslinked tetrapeptide (A2pm->D-ala) (middle of chain)  (periplasm)
   Genes: (mrdA [b0635] and ftsI [b0084] and mrcA [b3396]) or (mrdA [b0635] and ftsI [b0084] and mrcB [b0149])

3. Murein D,D-carboxypeptidase (murein5px4p) (periplasm), EC 3.4.16.4
   H2O + Two disacharide linked murein units, pentapeptide crosslinked tetrapeptide (A2pm->D-ala) (middle of chain) → D-Alanine + Two disacharide linked murein units, tetrapeptide corsslinked tetrapeptide (A2pm->D-ala) (middle of chain)  (periplasm)
   Genes: dacA [b0632] or dacB [b3182] or dacC [b0839] or dacD [b2010] or ampH [b0376] or yfeW [b2430]

4. Murein L,D-carboxypeptidase (murein5px4p) (periplasm), EC 3.4.17.13
   H2O + Two disacharide linked murein units, pentapeptide crosslinked tetrapeptide (A2pm->D-ala) (middle of chain) → D-Alanyl-D-alanine + Two disacharide linked murein units, tripeptide crosslinked tetrapeptide (A2pm->D-ala) (middle of chain)  (periplasm)
   Genes: ldtD [b0925] or ldtA [b1990] or ldtC [b1113] or ldtE [b1678] or ldtB [b0819]

5. Murein crosslinking transpeptidase 1B:(A2pm->A2pm) (periplasm)
   Two linked disacharide pentapeptide murein units (uncrosslinked, middle of chain) → D-Alanyl-D-alanine + Two disacharide linked murein units, pentapeptide corsslinked tripeptide (A2pm->A2pm) (middle of chain)  (periplasm)
   Genes: ldtE [b1678] or ldtD [b0925]

6. Murein L,D-carboxypeptidase (murein5px3p) (periplasm), EC 3.4.17.13
   H2O + Two disacharide linked murein units, pentapeptide corsslinked tripeptide (A2pm->A2pm) (middle of chain) → D-Alanyl-D-alanine + Two disacharide linked murein units, tripeptide crosslinked tripeptide (A2pm->A2pm) (middle of chain)  (periplasm)
   Genes: ldtD [b0925] or ldtA [b1990] or ldtC [b1113] or ldtE [b1678] or ldtB [b0819]

7. Murein D,D-carboxypeptidase (murein5p5p) (periplasm), EC 3.4.16.4
   H2O + Two linked disacharide pentapeptide murein units (uncrosslinked, middle of chain) → D-Alanine + Two linked disacharide pentapeptide and tetrapeptide murein units (uncrosslinked, middle of chain)  (periplasm)
   Genes: dacA [b0632] or dacB [b3182] or dacC [b0839] or dacD [b2010] or yfeW [b2430] or ampH [b0376]

8. Murein D,D-carboxypeptidase (murein5p4p) (periplasm), EC 3.4.16.4
   H2O + Two linked disacharide pentapeptide and tetrapeptide murein units (uncrosslinked, middle of chain) → D-Alanine + Two linked disacharide tetrapeptide murein units (uncrosslinked, middle of chain)  (periplasm)
   Genes: dacA [b0632] or dacB [b3182] or dacC [b0839] or dacD [b2010] or yfeW [b2430] or ampH [b0376]

9. Murein L,D-carboxypeptidase (murein4p4p) (periplasm), EC 3.4.17.13
   H2O + Two linked disacharide tetrapeptide murein units (uncrosslinked, middle of chain) → D-Alanine + Two linked disacharide tetrapeptide and tripeptide murein units (uncrosslinked, middle of chain)  (periplasm)
   Genes: ldtD [b0925] or ldtA [b1990] or ldtC [b1113] or ldtE [b1678] or ldtB [b0819]

10. Murein L,D-carboxypeptidase (murein4p3p) (periplasm), EC 3.4.17.13
   H2O + Two linked disacharide tetrapeptide and tripeptide murein units (uncrosslinked, middle of chain) → D-Alanine + Two linked disacharide tripeptide murein units (uncrosslinked, middle of chain)  (periplasm)
   Genes: ldtC [b1113] or ldtB [b0819] or ldtA [b1990] or ldtE [b1678] or ldtD [b0925]

11. Murein L,D-carboxypeptidase (murein5p5p) (periplasm), EC 3.4.17.13
   H2O + Two linked disacharide pentapeptide murein units (uncrosslinked, middle of chain) → D-Alanyl-D-alanine + Two linked disacharide pentapeptide and tripeptide murein units (uncrosslinked, middle of chain)  (periplasm)
   Genes: ldtC [b1113] or ldtE [b1678] or ldtB [b0819] or ldtD [b0925] or ldtA [b1990]

12. Murein D,D-carboxypeptidase (murein5p3p) (periplasm), EC 3.4.16.4
   H2O + Two linked disacharide pentapeptide and tripeptide murein units (uncrosslinked, middle of chain) → D-Alanine + Two linked disacharide tetrapeptide and tripeptide murein units (uncrosslinked, middle of chain)  (periplasm)
   Genes: dacA [b0632] or dacB [b3182] or dacC [b0839] or dacD [b2010] or yfeW [b2430] or ampH [b0376]

13. Murein polymerizing transglycosylase 2 (three linked units)
   Two linked disacharide pentapeptide murein units (uncrosslinked, middle of chain) [periplasm] + Undecaprenyl-diphospho-N-acetylmuramoyl-(N-acetylglucosamine)-L-ala-D-glu-meso-2,6-diaminopimeloyl-D-ala-D-ala [cytosol] → H+ [cytosol] + Three linked disacharide pentapeptide murein units (uncrosslinked, middle of chain) [periplasm] + Undecaprenyl diphosphate [cytosol]
   Genes: (mrcB [b0149] and murJ [b1069] and ftsW [b0089]) or (murJ [b1069] and ftsW [b0089] and mtgA [b3208]) or (mrcA [b3396] and murJ [b1069] and ftsW [b0089]) or (pbpC [b2519] and murJ [b1069] and ftsW [b0089])

14. Murein crosslinking transpeptidase 1A:(A2pm->D-ala) (periplasm)
   Three linked disacharide pentapeptide murein units (uncrosslinked, middle of chain) → 2 D-Alanine + Three disacharide linked murein units (pentapeptide crosslinked tetrapeptide (A2pm->D-ala) tetrapeptide corsslinked tetrapeptide (A2pm->D-ala)) (middle of chain)  (periplasm)
   Genes: (mrdA [b0635] and ftsI [b0084] and mrcA [b3396]) or (mrdA [b0635] and ftsI [b0084] and mrcB [b0149])

15. Murein D,D-carboxypeptidase (murein5px4px4p) (periplasm), EC 3.4.16.4
   H2O + Three disacharide linked murein units (pentapeptide crosslinked tetrapeptide (A2pm->D-ala) tetrapeptide corsslinked tetrapeptide (A2pm->D-ala)) (middle of chain) → D-Alanine + Three disacharide linked murein units (tetrapeptide crosslinked tetrapeptide (A2pm->D-ala) & tetrapeptide corsslinked tetrapeptide (A2pm->D-ala)) (middle of chain)  (periplasm)
   Genes: dacA [b0632] or dacB [b3182] or dacC [b0839] or dacD [b2010] or yfeW [b2430] or ampH [b0376]

Subsystem: Murein Biosynthesis